indole-3-acetate biosynthesis IV (bacteria) in an organism or community that the file does not name
Subsystem of E_rectale_ATCC33656 (cumbof/muODE), a genome-scale metabolic model of an organism or community that the file does not name. It holds 8 reactions and 1 gene.

reaction | equation | compartment | EC | gene rule | PMID
rxn00231_c0: Acetamide amidohydrolase | H2O + Acetamide => NH3 + Acetate | cytosol | 3.5.1.4 | NC_012781_1_1016 | -
rxn01843_c0: 2-phenylacetamide amidohydrolase | H2O + H+ + 2-Phenylacetamide => NH3 + PACT | cytosol | 3.5.1.4 | NC_012781_1_1016 | -
rxn02222_c0: Indole-3-acetamide amidohydrolase | H2O + Indole-3-acetamide => NH3 + Indoleacetate | cytosol | 3.5.1.4 | NC_012781_1_1016 | -
rxn02275_c0: 4-Guanidinobutanamide amidohydrolase | H2O + 4-Guanidinobutanamide => NH3 + 4-Guanidinobutanoate | cytosol | 3.5.1.4 | NC_012781_1_1016 | -
rxn03839_c0: AMID5 | H2O + Acrylamide => NH3 + Acrylate | cytosol | 3.5.1.4 | NC_012781_1_1016 | -
rxn03869_c0: Acylamide aminohydrolase | H2O + Benzamide => NH3 + Benzoate | cytosol | 3.5.1.4 | NC_012781_1_1016 | -
rxn06522_c0: Monocarboxylic acid amide amidohydrolase | H2O + Monocarboxylic acid amide => NH3 + Carboxylic acid | cytosol | 3.5.1.4 | NC_012781_1_1016 | -
rxn38279_c0: Nicotinamidase | H2O + Nicotinamide => NH3 + Niacin | cytosol | 3.5.1.4 | NC_012781_1_1016 | -